AGORA2 Enterococcus faecium E1321: Arginine and proline metabolism
Organism: Enterococcus faecium E1321
13 reactions and 16 genes.

1. 5-deoxyadenosine nuclosidase (5DOAN)
   5-Deoxyadenosine + H2O -> 5-deoxyribose + Adenine  (cytosol)

2. Agmantine deiminase (AGMD), EC 3.5.3.12
   agmatinium(2+) + H2O -> N-Carbamoylputrescine + Ammonium  (cytosol)
   Genes: OM1_RS16490
   MetaNetX MNXR81576

3. Arginine deiminase (ARGDA), EC 3.5.3.6
   L-arginine + H2O -> L-citrulline + Ammonium  (cytosol)
   Genes: OM1_RS09345
   MetaNetX MNXR81722

4. Carbamate kinase (CBMKr), EC 2.7.2.2
   ATP + CO2 + Ammonium <-> ADP + Carbamoyl phosphate + 2 H+  (cytosol)
   Genes: OM1_RS09335 or OM1_RS16495
   MetaNetX MNXR81878

5. L-Erythro-4-Hydroxyglutamate:2-Oxoglutarate Aminotransferase (EHGLAT), EC 2.6.1.1
   2-Oxoglutarate + erythro-4-hydroxy-L-glutamate(1-) -> 4-hydroxy-2-oxoglutarate(2-) + L-glutamate  (cytosol)
   Genes: OM1_RS11395 or OM1_RS12220 or OM1_RS10180
   MetaNetX MNXR33771

6. 2-dehydro-3-deoxy-phosphogluconate aldolase (DDPGA), EC 4.1.2.14
   4-hydroxy-2-oxoglutarate(2-) <-> glyoxylate + Pyruvate  (cytosol)
   Genes: (OM1_RS06220 or OM1_RS12915) and OM1_RS12915
   MetaNetX MNXR1487

7. glutamate 5-kinase (GLU5K), EC 2.7.2.11
   ATP + L-glutamate -> ADP + L-Glutamate 5-phosphate  (cytosol)
   Genes: 1138930.3.1967.peg
   MetaNetX MNXR32778

8. Glutamate-5-semialdehyde dehydrogenase, reversible (G5SDr), EC 1.2.1.41
   L-Glutamate 5-phosphate + H+ + NADPH <-> L-Glutamate 5-semialdehyde + NADP+ + phosphate  (cytosol)
   Genes: 1138930.3.1966.peg
   MetaNetX MNXR2454

9. ornithine transacetylase (ORNTAC), EC 2.3.1.35
   N(2)-acetyl-L-ornithine + L-glutamate <-> N-acetyl-L-glutamate(2-) + Ornithine  (cytosol)
   Genes: 1138930.3.955_17.peg
   MetaNetX MNXR32051

10. ornithine cyclodeaminase (ORNCD), EC 4.3.1.12
   Ornithine -> Ammonium + L-proline  (cytosol)
   Genes: 1138930.3.1842.peg or 1138930.3.975.peg
   MetaNetX MNXR83536

11. L-ProlineNADP+ 5-oxidoreductase (P5CRyr), EC 1.5.1.2
   NADP+ + L-proline <-> 1-Pyrroline-5-carboxylate + 2 H+ + NADPH  (cytosol)
   Genes: OM1_RS16230
   MetaNetX MNXR7299

12. L-ProlineNAD+ 5-Oxidoreductase (PRO1x), EC 1.5.1.2, 1.5.99.8
   NAD+ + L-proline -> 1-Pyrroline-5-carboxylate + 2 H+ + NADH  (cytosol)
   Genes: OM1_RS16230
   Rhea 14108; KEGG R01248; MetaNetX MNXR102303

13. methylthioadenosine nucleosidase (MTAN), EC 3.2.2.16
   5-Methylthioadenosine + H2O -> 5-Methylthio-D-ribose + Adenine  (cytosol)
   Genes: OM1_RS12280 and OM1_RS12280
   MetaNetX MNXR3638